EMBL GEMs Glutamicibacter arilaitensis KLBMP 5180: Lysine metabolism
Organism: Glutamicibacter arilaitensis KLBMP 5180
6 reactions and 8 genes.
The model file names no subsystems; reactions are grouped by the subsystem or pathway that their identifiers have in BiGG, VMH, KEGG or MetaCyc, so a group may be only a fragment of its pathway.

- L-Lysine + O2 => CO2 + H+ + H2O + 5-Aminopentanamide in the cytosol. Lysine oxygenase (EC 1.13.12.2), encoded by WP_060703245.1.
- H2O + 5-Aminopentanamide => 5-Aminopentanoate + Ammonia in the cytosol. APENTAMAH (EC 3.5.1.30), encoded by WP_060700261.1.
- 2-Oxoglutarate + 5-Aminopentanoate <=> L-Glutamate + 5-Oxopentanoate in the cytosol. 5-aminopentanoate:2-oxoglutarate aminotransferase (EC 2.6.1.48), encoded by WP_060702436.1.
- H2O + NAD+ + 5-Oxopentanoate => 2 H+ + NADH + Glutarate in the cytosol. Glutarate-semialdehyde:NAD+ oxidoreductase (EC 1.2.1.20), encoded by WP_028268826.1 or WP_060700876.1 or WP_060702852.1.
- ATP + CoA + Glutarate => ADP + Phosphate + Glutaryl-CoA in the cytosol. Glutaryl-CoA synthetase (EC 6.2.1.6), no gene assigned.
- FAD + H+ + Glutaryl-CoA => Crotonoyl-CoA + CO2 + FADH2 in the cytosol. Glutaryl-CoA dehydrogenase (citosol) (EC 1.3.99.7), encoded by WP_060700726.1 or WP_060702480.1.